Pathway: One carbon pool by folate - Prosthecochloris sp. HL-130-GSB
KEGG pathway prs00670
Organism: Prosthecochloris sp. HL-130-GSB (Prokaryotes > Bacteria > Chlorobiota > Prosthecochloris)
Derived from the reference map by orthology, which does not show that the pathway is active here.
Class: Metabolism > Metabolism of cofactors and vitamins

C1-unit interconversion, prokaryotes (module M00140, partly present):
(1) Tetrahydrofolate <=> 5,10-Methylenetetrahydrofolate. 5,10-Methylenetetrahydrofolate + Glycine + H2O <=> Tetrahydrofolate + L-Serine (R00945, EC 2.1.2.1). Catalysed by glycine hydroxymethyltransferase: glyA (B9H02_02730).
(2) 5,10-Methylenetetrahydrofolate <=> 5,10-Methenyltetrahydrofolate. 5,10-Methylenetetrahydrofolate + NADP+ <=> 5,10-Methenyltetrahydrofolate + NADPH (R01220, EC 1.5.1.5). Catalysed by methylenetetrahydrofolate dehydrogenase (NADP+) / methenyltetrahydrofolate cyclohydrolase: B9H02_05655.
(3) 5,10-Methenyltetrahydrofolate <=> 10-Formyltetrahydrofolate. 5,10-Methenyltetrahydrofolate + H2O <=> 10-Formyltetrahydrofolate + H+ (R01655, EC 3.5.4.9). Catalysed by methylenetetrahydrofolate dehydrogenase (NADP+) / methenyltetrahydrofolate cyclohydrolase: B9H02_05655.
(4) 10-Formyltetrahydrofolate <=> Tetrahydrofolate. Reaction R00943. No gene is listed for this step.

Further reactions:
Tetrahydrofolate <=> 5,10-Methylenetetrahydrofolate. [Protein]-S8-aminomethyldihydrolipoyllysine + Tetrahydrofolate <=> Dihydrolipoylprotein + 5,10-Methylenetetrahydrofolate + Ammonia (R04125, EC 2.1.2.10). Catalysed by glycine cleavage system T protein (aminomethyltransferase): B9H02_09130.
5,10-Methylenetetrahydrofolate <=> Tetrahydrofolate. 5,10-Methylenetetrahydrofolate + dUMP + NADPH + H+ <=> Tetrahydrofolate + dTMP + NADP+ (R06613, EC 2.1.1.148). Catalysed by thymidylate synthase (FAD): B9H02_09235.
5,10-Methylenetetrahydrofolate => 5-Methyltetrahydrofolate. 5-Methyltetrahydrofolate + NAD+ <=> 5,10-Methylenetetrahydrofolate + NADH + H+ (R07168, EC 1.5.1.54). Catalysed by methylenetetrahydrofolate reductase (NADH): B9H02_04200.
5,10-Methenyltetrahydrofolate => Folinic acid. Folinic acid <=> 5,10-Methenyltetrahydrofolate + H2O (R02300, EC 2.1.2.10). Catalysed by glycine cleavage system T protein (aminomethyltransferase): B9H02_09130.
Folinic acid => 5,10-Methenyltetrahydrofolate. ATP + Folinic acid + H+ <=> ADP + Orthophosphate + 5,10-Methenyltetrahydrofolate (R02301, EC 6.3.3.2). Catalysed by 5-formyltetrahydrofolate cyclo-ligase: B9H02_06175.
5,10-Methenyltetrahydrofolate => Tetrahydrofolate. 5'-Phosphoribosylglycinamide + 5,10-Methenyltetrahydrofolate + H2O <=> 5'-Phosphoribosyl-N-formylglycinamide + Tetrahydrofolate (R04326, EC 2.1.2.2). Catalysed by phosphoribosylglycinamide formyltransferase 1: B9H02_03160.
10-Formyltetrahydrofolate => Tetrahydrofolate. 10-Formyltetrahydrofolate + H2O <=> Formate + Tetrahydrofolate (R00944, EC 3.5.1.10). Catalysed by formyltetrahydrofolate deformylase: B9H02_03365.
10-Formyltetrahydrofolate => Tetrahydrofolate. L-Methionyl-tRNA + 10-Formyltetrahydrofolate <=> Tetrahydrofolate + N-Formylmethionyl-tRNA (R03940, EC 2.1.2.9). Catalysed by methionyl-tRNA formyltransferase: B9H02_03875.
10-Formyltetrahydrofolate <=> Tetrahydrofolate. 10-Formyltetrahydrofolate + 5'-Phosphoribosylglycinamide <=> Tetrahydrofolate + 5'-Phosphoribosyl-N-formylglycinamide (R04325, EC 2.1.2.2). Catalysed by phosphoribosylglycinamide formyltransferase 1: B9H02_03160.
10-Formyltetrahydrofolate <=> Tetrahydrofolate. 10-Formyltetrahydrofolate + 1-(5'-Phosphoribosyl)-5-amino-4-imidazolecarboxamide <=> Tetrahydrofolate + 1-(5'-Phosphoribosyl)-5-formamido-4-imidazolecarboxamide (R04560, EC 2.1.2.3). Catalysed by phosphoribosylaminoimidazolecarboxamide formyltransferase / IMP cyclohydrolase: B9H02_03165.
